One carbon pool by folate in an organism or community that the file does not name
Subsystem of bin_45 (hariszaf/microbetag), a genome-scale metabolic model of an organism or community that the file does not name. It holds 5 reactions and 3 genes.
The model file names no subsystems; reactions are grouped by the subsystem or pathway that their identifiers have in BiGG, VMH, KEGG or MetaCyc, so a group may be only a fragment of its pathway.

reaction | equation | compartment | EC | gene rule | PMID
rxn00907_c0: 5,10-methylenetetrahydrofolate:NADP+ oxidoreductase | NADP + 5-10-Methylenetetrahydrofolate ⇌ NADPH + 5-10-Methenyltetrahydrofolate | cytosol | 1.5.1.5 | bin_45.peg.183 | -
rxn01211_c0: 5,10-Methenyltetrahydrofolate 5-hydrolase(decyclizing) | H2O + 5-10-Methenyltetrahydrofolate ⇌ 10-Formyltetrahydrofolate + H+ | cytosol | 3.5.4.9 | bin_45.peg.183 | -
rxn01652_c0: S-Aminomethyldihydrolipoylprotein:(6S)-tetrahydrofolate aminomethyltransferase (ammonia-forming) | H2O + 5-10-Methenyltetrahydrofolate ⇌ 5-Formyltetrahydrofolate + H+ | cytosol | 2.1.2.10 | bin_45.peg.176 | -
rxn00686_c0: 5,6,7,8-Tetrahydrofolate:NADP+ oxidoreductase | NADP + Tetrahydrofolate ⇌ NADPH + H+ + Dihydrofolate | cytosol | 1.5.1.3 | bin_45.peg.482 | -
rxn01602_c0: Dihydrofolate:NADP+ oxidoreductase | Dihydrofolate + NADP ⇌ Folate + NADPH + H+ | cytosol | 1.5.1.3 | bin_45.peg.482 | -

Genes: bin_45.peg.183, bin_45.peg.176, bin_45.peg.482